2702.332 (emmamglass/bacterialvaginosis_interactions): Pantothenate and CoA biosynthesis
Organism: Gardnerella vaginalis
9 reactions and 6 genes.
The model file names no subsystems; reactions are grouped by the subsystem or pathway that their identifiers have in BiGG, VMH, KEGG or MetaCyc, so a group may be only a fragment of its pathway.
Gene identifiers with a prefix, such as gva:HMPREF0424_1043, appear to be sequence matches in KEGG and can belong to other species.

reaction | equation | compartment | EC | gene rule | PMID
rxn33164_c: Acetolactate Synthase | 2 Pyruvate + H+ -> CO2 + ALCTT | cytosol | 2.2.1.6 | gva:HMPREF0424_1043 | -
rxn06023_c: CoA:apo-[acyl-carrier-protein] pantetheinephosphotransferase | apo-ACP + CoA <-> ACP + Adenosine 3-5-bisphosphate | cytosol | 2.7.8.-, 2.7.8.7 | gva:HMPREF0424_1194 | -
rxn02128_c: ATP:pantothenate 4'-phosphotransferase | Pantetheine + ATP <-> Phosphopantetheine + ADP + H+ | cytosol | 2.7.1.33, 2.7.1.34 | gva:HMPREF0424_1063 | -
rxn32643_c: Pantetheine-Phosphate Adenylyltransferase | Phosphopantetheine + ATP -> Dephospho-CoA + PPi | cytosol | 2.7.7.3 | gva:HMPREF0424_0332 | -
rxn33067_c: Dephospho-Coa Kinase | ATP + Dephospho-CoA -> ADP + CoA + H+ | cytosol | 2.7.1.24 | gva:HMPREF0424_0605 | -
rxn03047_c: ATP:pantothenate 4'-phosphotransferase | N-Pantothenoylcysteine + ATP <-> (R)-4'-Phosphopantothenoyl-L-cysteine + ADP + H+ | cytosol | 2.7.1.33 | gva:HMPREF0424_1063 | -
rxn37906_c: (R)-Pantoate:NADP+ 2-oxidoreductase | Pantoate + NADP <-> 2-Dehydropantoate + NADPH + H+ | cytosol | 1.1.1.169 | gva:HMPREF0424_1333 | -
rxn02130_c: (R)-pantetheine amidohydrolase | H2O + Pantetheine <-> PAN + Cysteamine | cytosol | 3.5.1.92 | - | -
rxn12510_c: ATP:pantothenate 4'-phosphotransferase | PAN + ATP <-> 4-phosphopantothenate + ADP + H+ | cytosol | 2.7.1.33 | gva:HMPREF0424_1063 | -